Model Exported from COBRA Toolbox (emilpaulitz/PCM): Biosynthesis of various nucleotide sugars
Organism: an organism or community that the file does not name
7 reactions and 1 gene.

- UDP-Glucose + 2 H+, proton → H2O, water + UDP-4-dehydro-6-deoxy-D-glucose in the chloroplast. UDP-glucose 4,6-hydro-lyase (UDP-4-dehydro-6-deoxy-D-glucose-forming), no gene assigned. Evidence and GPR from Uniprot or BRENDA
- H2O, water + UDP-Glucose + 2 Nicotinamide adenine dinucleotide → 2 Nicotinamide adenine dinucleotide - reduced + UDP-glucuronate in the chloroplast. UDP-glucose:NAD+ 6-oxidoreductase, no gene assigned. Evidence and GPR from Uniprot or BRENDA
- Uridine triphosphate + H+, proton + N-Acetyl-alpha-D-glucosamine 1-phosphate → Diphosphate, Pyrophosphate + UDP-N-acetyl-alpha-D-glucosamine in the chloroplast. UTP:N-acetyl-alpha-D-glucosamine-1-phosphate uridylyltransferase, no gene assigned. Evidence and GPR from Uniprot or BRENDA
- GDP-mannose → H2O, water + GDP-4-dehydro-6-deoxy-D-mannose in the chloroplast. GDP-alpha-D-mannose 4,6-hydro-lyase (GDP-4-dehydro-alpha-D-rhamnose-forming);, no gene assigned. Evidence and GPR from Uniprot or BRENDA
- Nicotinamide adenine dinucleotide phosphate - reduced + H+, proton + GDP-4-dehydro-6-deoxy-D-mannose → Nicotinamide adenine dinucleotide phosphate + GDP-L-fucose in the chloroplast. GDP-L-fucose:NADP+ 4-oxidoreductase (3,5-epimerizing), encoded by ATTul_0_1G26620. Imported from aragem model, gpr from Uniprot
- dTDP-4-oxo-6-deoxy-D-glucose → dTDP-4-dehydro-beta-L-rhamnose in the chloroplast. dTDP-4-dehydro-6-deoxy-alpha-D-glucose 3,5-epimerase;, no gene assigned. Evidence and GPR from Uniprot or BRENDA
- Nicotinamide adenine dinucleotide phosphate - reduced + H+, proton + dTDP-4-dehydro-beta-L-rhamnose → Nicotinamide adenine dinucleotide phosphate + dTDP-L-rhamnose in the chloroplast. dTDP-beta-L-rhamnose:NADP+ 4-oxidoreductase;, no gene assigned. Evidence and GPR from Uniprot or BRENDA